Phosphonate and phosphinate metabolism in Lactiplantibacillus plantarum
Subsystem of Lactobacillus plantarum strain Nizo1838 (Tjmoutinho/Lactobacillus), a genome-scale metabolic model of Lactiplantibacillus plantarum. It holds 3 reactions and 3 genes.
The model file names no subsystems; reactions are grouped by the subsystem or pathway that their identifiers have in BiGG, VMH, KEGG or MetaCyc, so a group may be only a fragment of its pathway.

reaction | equation | compartment | EC | gene rule | PMID
CTP:ethanolamine-phosphate cytidylyltransferase | CTP + Ciliatine ⇌ PPi + H+ + CMPciliatine | cytosol | 2.7.7.14 | 1590_._228_._peg_._627 | -
(2-Aminoethyl)phosphonate:pyruvate aminotransferase | Pyruvate + Ciliatine ⇌ L-Alanine + Phosphonoacetaldehyde | cytosol | 2.6.1.37 | 1590_._228_._peg_._81 | -
2-Phosphonoacetaldehyde phosphonohydrolase | H2O + Phosphonoacetaldehyde → Phosphate + H+ + Acetaldehyde | cytosol | 3.11.1.1 | 1590_._228_._peg_._82 | -